Steroid degradation - Burkholderia cepacia GG4
KEGG pathway bct00984
Organism: Burkholderia cepacia GG4 (Prokaryotes > Bacteria > Betaproteobacteria > Burkholderia)
Genes are placed on KEGG's reference pathway by orthology. The organism may not use every step.
Class: Metabolism > Xenobiotics biodegradation and metabolism

[Reactions]
  Cholesterol => Cholest-4-en-3-one. Cholesterol + Oxygen <=> Cholest-4-en-3-one + Hydrogen peroxide (R01459, EC 1.1.3.6). Catalysed by cholesterol oxidase: GEM_4737, GEM_4740.
  Androstenedione => Androsta-1,4-diene-3,17-dione. Androstenedione + Acceptor <=> Androsta-1,4-diene-3,17-dione + Reduced acceptor (R09884, EC 1.3.99.4). Catalysed by 3-oxosteroid 1-dehydrogenase: GEM_3819, GEM_4009.
  Androsta-1,4-diene-3,17-dione => 9alpha-Hydroxyandrosta-1,4-diene-3,17-dione. Androsta-1,4-diene-3,17-dione + 2 Reduced ferredoxin + 2 H+ + Oxygen <=> 9alpha-Hydroxyandrosta-1,4-diene-3,17-dione + 2 Oxidized ferredoxin + H2O (R09860, EC 1.14.15.30). Catalysed by 3-ketosteroid 9alpha-monooxygenase subunit A: GEM_4096, GEM_4102; 3-ketosteroid 9alpha-monooxygenase subunit B: GEM_4012.
  3-Hydroxy-9,10-secoandrosta-1,3,5(10)-triene-9,17-dione => 3,4-Dihydroxy-9,10-secoandrosta-1,3,5(10)-triene-9,17-dione. 3-Hydroxy-9,10-secoandrosta-1,3,5(10)-triene-9,17-dione + Reduced FMN + Oxygen <=> 3,4-Dihydroxy-9,10-secoandrosta-1,3,5(10)-triene-9,17-dione + FMN + H2O (R09819, EC 1.14.14.12). Catalysed by 3-hydroxy-9,10-secoandrosta-1,3,5(10)-triene-9,17-dione monooxygenase: GEM_4008.
  3,4-Dihydroxy-9,10-secoandrosta-1,3,5(10)-triene-9,17-dione => 3-Hydroxy-5,9,17-trioxo-4,5:9,10-disecoandrosta-1(10),2-dien-4-oate. 3,4-Dihydroxy-9,10-secoandrosta-1,3,5(10)-triene-9,17-dione + Oxygen <=> 3-Hydroxy-5,9,17-trioxo-4,5:9,10-disecoandrosta-1(10),2-dien-4-oate (R04597, EC 1.13.11.25). Catalysed by 3,4-dihydroxy-9,10-secoandrosta-1,3,5(10)-triene-9,17-dione 4,5-dioxygenase: GEM_4079.
  3-Hydroxy-5,9,17-trioxo-4,5:9,10-disecoandrosta-1(10),2-dien-4-oate => 3-[(3aS,4S,7aS)-7a-Methyl-1,5-dioxo-octahydro-1H-inden-4-yl]propanoate. 3-Hydroxy-5,9,17-trioxo-4,5:9,10-disecoandrosta-1(10),2-dien-4-oate + H2O <=> 3-[(3aS,4S,7aS)-7a-Methyl-1,5-dioxo-octahydro-1H-inden-4-yl]propanoate + (2Z,4Z)-2-Hydroxyhexa-2,4-dienoate (R09883, EC 3.7.1.17). Catalysed by 4,5:9,10-diseco-3-hydroxy-5,9,17-trioxoandrosta-1(10),2-diene-4-oate hydrolase: GEM_4115.
  3-[(3aS,4S,7aS)-7a-Methyl-1,5-dioxo-octahydro-1H-inden-4-yl]propanoate => 3-[(3aS,4S,7aS)-7a-Methyl-1,5-dioxo-octahydro-1H-inden-4-yl]propanoyl-CoA. ATP + 3-[(3aS,4S,7aS)-7a-Methyl-1,5-dioxo-octahydro-1H-inden-4-yl]propanoate + CoA <=> AMP + Diphosphate + 3-[(3aS,4S,7aS)-7a-Methyl-1,5-dioxo-octahydro-1H-inden-4-yl]propanoyl-CoA (R10769, EC 6.2.1.41). Catalysed by HIP---CoA ligase: GEM_4013, GEM_4107.
  3-[(3aS,4S,7aS)-7a-Methyl-1,5-dioxo-octahydro-1H-inden-4-yl]propanoyl-CoA <=> 3-[(3aS,4S,5R,7aS)-5-Hydroxy-7a-methyl-1-oxooctahydro-1H-inden-4-yl]propanoyl-CoA (R13475, EC 1.1.-.-). Catalysed by hydroxylacyl dehydrogenase: GEM_4091.
  3-[(3aS,4S,5R,7aS)-5-Hydroxy-7a-methyl-1-oxooctahydro-1H-inden-4-yl]propanoyl-CoA => (2E)-3-[(3aS,4S,5R,7aS)-5-Hydroxy-7a-methyl-1-oxooctahydro-1H-inden-4-yl]prop-2-enoyl-CoA. 3-[(3aS,4S,5R,7aS)-5-Hydroxy-7a-methyl-1-oxooctahydro-1H-inden-4-yl]propanoyl-CoA + Acceptor <=> (2E)-3-[(3aS,4S,5R,7aS)-5-Hydroxy-7a-methyl-1-oxooctahydro-1H-inden-4-yl]prop-2-enoyl-CoA + Reduced acceptor (R13476, EC 1.3.99.-). Catalysed by 5OH-HIP-CoA dehydrogenase: GEM_4089; 5OH-HIP-CoA dehydrogenase: GEM_4090.
  (2E)-3-[(3aS,4S,5R,7aS)-5-Hydroxy-7a-methyl-1-oxooctahydro-1H-inden-4-yl]prop-2-enoyl-CoA => 3-[(3aS,4S,5R,7aS)-5-Hydroxy-7a-methyl-1-oxooctahydro-1H-inden-4-yl]-3-hydroxypropanoyl-CoA. (2E)-3-[(3aS,4S,5R,7aS)-5-Hydroxy-7a-methyl-1-oxooctahydro-1H-inden-4-yl]prop-2-enoyl-CoA + H2O <=> 3-[(3aS,4S,5R,7aS)-5-Hydroxy-7a-methyl-1-oxooctahydro-1H-inden-4-yl]-3-hydroxypropanoyl-CoA (R13477, EC 4.2.1.-). Catalysed by enoyl-CoA hydratase: GEM_4092.
  3-[(3aS,4S,5R,7aS)-5-Hydroxy-7a-methyl-1-oxooctahydro-1H-inden-4-yl]-3-hydroxypropanoyl-CoA <=> 3-[(3aS,4S,5R,7aS)-5-Hydroxy-7a-methyl-1-oxooctahydro-1H-inden-4-yl]-3-oxopropanoyl-CoA (R13478). Catalysed by 3-hydroxyl acyl-CoA dehydrogenase: GEM_4088.
  3-[(3aS,4S,5R,7aS)-5-Hydroxy-7a-methyl-1-oxooctahydro-1H-inden-4-yl]-3-oxopropanoyl-CoA => Acetyl-CoA + (3aS,4S,5R,7aS)-5-Hydroxy-7a-methyl-1-oxooctahydro-1H-indene-4-carboxyl-CoA. 3-[(3aS,4S,5R,7aS)-5-Hydroxy-7a-methyl-1-oxooctahydro-1H-inden-4-yl]-3-oxopropanoyl-CoA + CoA <=> (3aS,4S,5R,7aS)-5-Hydroxy-7a-methyl-1-oxooctahydro-1H-indene-4-carboxyl-CoA + Acetyl-CoA (R13479, EC 2.3.1.16). Catalysed by acetyl-CoA acyltransferase: GEM_0722, GEM_1523, GEM_4087, GEM_4093, GEM_4665.
  (3aS,4S,5R,7aS)-5-Hydroxy-7a-methyl-1-oxooctahydro-1H-indene-4-carboxyl-CoA <=> (7aS)-7a-Methyl-1,5-dioxo-2,3,5,6,7,7a-hexahydro-1H-indene-4-carboxyl-CoA (R13480). Catalysed by hydroxylacyl dehydrogenase: GEM_4091; acyl-CoA dehydrogenase: GEM_4083.
  (7aS)-7a-Methyl-1,5-dioxo-2,3,5,6,7,7a-hexahydro-1H-indene-4-carboxyl-CoA => (3R)-2-(2-carboxyethyl)-3-methyl-6-oxocyclohex-1-ene-1-carboxyl-CoA. (7aS)-7a-Methyl-1,5-dioxo-2,3,5,6,7,7a-hexahydro-1H-indene-4-carboxyl-CoA + H2O <=> (3R)-2-(2-carboxyethyl)-3-methyl-6-oxocyclohex-1-ene-1-carboxyl-CoA (R13481, EC 4.1.-.-). Catalysed by HIEC-CoA hydrolase: GEM_4084.
  (3R)-2-(2-carboxyethyl)-3-methyl-6-oxocyclohex-1-ene-1-carboxyl-CoA => 9-Carboxy-6-methyl-3,7-dioxononanoyl-CoA. (3R)-2-(2-carboxyethyl)-3-methyl-6-oxocyclohex-1-ene-1-carboxyl-CoA + H2O <=> 9-Carboxy-6-methyl-3,7-dioxononanoyl-CoA (R13482, EC 4.1.-.-). Catalysed by COCHEA-CoA hydrolase alpha subunit: GEM_4080; COCHEA-CoA hydrolase beta subunit: GEM_4081.
  9-Carboxy-6-methyl-3,7-dioxononanoyl-CoA => Acetyl-CoA + 7-Carboxy-4-methyl-5-oxoheptanoyl-CoA. 9-Carboxy-6-methyl-3,7-dioxononanoyl-CoA + CoA <=> 7-Carboxy-4-methyl-5-oxoheptanoyl-CoA + Acetyl-CoA (R13483, EC 2.3.1.16). Catalysed by acetyl-CoA acyltransferase: GEM_0722, GEM_1523, GEM_4087, GEM_4093, GEM_4665.
  7-Carboxy-4-methyl-5-oxoheptanoyl-CoA => (2E)-7-Carboxy-4-methyl-5-oxohept-2-enoyl-CoA. 7-Carboxy-4-methyl-5-oxoheptanoyl-CoA + Acceptor <=> (2E)-7-Carboxy-4-methyl-5-oxohept-2-enoyl-CoA + Reduced acceptor (R13484, EC 1.3.99.-). Catalysed by acyl-CoA dehydrogenase: GEM_4085; acyl-CoA dehydrogenase: GEM_4086.
  (2E)-7-Carboxy-4-methyl-5-oxohept-2-enoyl-CoA => 7-Carboxy-3-hydroxy-4-methyl-5-oxoheptanoyl-CoA. (2E)-7-Carboxy-4-methyl-5-oxohept-2-enoyl-CoA + H2O <=> 7-Carboxy-3-hydroxy-4-methyl-5-oxoheptanoyl-CoA (R13485, EC 4.2.1.-). Catalysed by enoyl-CoA hydratase: GEM_4082.
  (25R)-3-Oxocholest-4-en-26-oyl-CoA <=> (25S)-3-Oxocholest-4-en-26-oyl-CoA (R13462, EC 5.1.99.4). Catalysed by alpha-methylacyl-CoA racemase: GEM_4659, GEM_5710.
  Testosterone => Androstenedione. Testosterone + NAD+ <=> Androstenedione + NADH + H+ (R01836, EC 1.1.1.51). Catalysed by 3(or 17)beta-hydroxysteroid dehydrogenase: GEM_4149.
  Testosterone => Androstenedione. Testosterone + NADP+ <=> Androstenedione + NADPH + H+ (R01838, EC 1.1.1.51). Catalysed by 3(or 17)beta-hydroxysteroid dehydrogenase: GEM_4149.
  2-Hydroxy-cis-hex-2,4-dienoate => 4-Hydroxy-2-oxohexanoic acid. 2-Hydroxy-cis-hex-2,4-dienoate + H2O <=> 4-Hydroxy-2-oxohexanoic acid (R05864, EC 4.2.1.132). Catalysed by 2-oxopent-4-enoate/cis-2-oxohex-4-enoate hydratase: GEM_4111, GEM_5403.
  4-Hydroxy-2-oxohexanoic acid => Pyruvate + Propanal. Propanal + Pyruvate <=> 4-Hydroxy-2-oxohexanoic acid (R05298, EC 4.1.3.43). Catalysed by 4-hydroxy-2-oxovalerate/4-hydroxy-2-oxohexanoate aldolase: GEM_4109, GEM_5401.
  Propanal <=> Propanoyl-CoA. Propanal + NAD+ + CoA <=> Propanoyl-CoA + NADH + H+ (R09097, EC 1.2.1.87). Catalysed by acetaldehyde/propanal dehydrogenase: GEM_4110, GEM_5402.
  Epiandrosterone => 5alpha-Androstane-3,17-dione. Epiandrosterone + NAD+ <=> 5alpha-Androstane-3,17-dione + NADH + H+ (R09956, EC 1.1.1.51). Catalysed by 3(or 17)beta-hydroxysteroid dehydrogenase: GEM_4149.
  Dehydroepiandrosterone => 5-Androstene-3,17-dione. Dehydroepiandrosterone + NAD+ <=> 5-Androstene-3,17-dione + NADH + H+ (R09957, EC 1.1.1.51). Catalysed by 3(or 17)beta-hydroxysteroid dehydrogenase: GEM_4149.
  5-Androstene-3,17-dione <=> Androstenedione (R09955, EC 5.3.3.1). Catalysed by steroid Delta-isomerase: GEM_5661.
  3,24-Dioxocholest-4-en-26-oyl-CoA => Propanoyl-CoA + 3-Oxochol-4-en-24-oyl-CoA. 3,24-Dioxocholest-4-en-26-oyl-CoA + CoA <=> 3-Oxochol-4-en-24-oyl-CoA + Propanoyl-CoA (R13467, EC 2.3.1.16). Catalysed by acetyl-CoA acyltransferase: GEM_0722, GEM_1523, GEM_4087, GEM_4093, GEM_4665.
  3,22-Dioxochol-4-en-24-oyl-CoA => Acetyl-CoA + 3-Oxopregnene-20-carboxyl-CoA. 3,22-Dioxochol-4-en-24-oyl-CoA + CoA <=> 3-Oxopregnene-20-carboxyl-CoA + Acetyl-CoA (R13471, EC 2.3.1.16). Catalysed by acetyl-CoA acyltransferase: GEM_0722, GEM_1523, GEM_4087, GEM_4093, GEM_4665.
